itaconate degradation in an organism or community that the file does not name
Subsystem of B_fragilis_NCTC9343 (cumbof/muODE), a genome-scale metabolic model of an organism or community that the file does not name. It holds 4 reactions and 2 genes.

- CoA + GTP + Succinate → Phosphate + GDP + Succinyl-CoA in the cytosol. Succinate:CoA ligase (GDP-forming) (EC 6.2.1.4), encoded by NC_003228_3_2272 and NC_003228_3_2273.
- CoA + Succinate + ITP → Phosphate + Succinyl-CoA + IDP in the cytosol. Succinate:CoA ligase (IDP-forming) (EC 6.2.1.4), encoded by NC_003228_3_2272 and NC_003228_3_2273.
- H+ + CoA + ITP + Itaconate ⇌ Phosphate + IDP + Itaconyl-CoA in the cytosol. Itaconate:CoA ligase (IDP-forming) (EC 6.2.1.4), encoded by NC_003228_3_2272 and NC_003228_3_2273.
- H+ + CoA + GTP + Itaconate ⇌ Phosphate + GDP + Itaconyl-CoA in the cytosol. Itaconate:CoA ligase (GDP-forming) (EC 6.2.1.4), encoded by NC_003228_3_2272 and NC_003228_3_2273.